Lactobacillus taiwanensis strain 103a (Tjmoutinho/Lactobacillus), a genome-scale metabolic model of Lactobacillus taiwanensis: subsystems with one or two reactions
The model file names no subsystems; reactions are grouped by the subsystem or pathway that their identifiers have in BiGG, VMH, KEGG or MetaCyc, so a group may be only a fragment of its pathway.

Limonene and pinene degradation
1. trans-2-Methyl-5-isopropylhexa-2,5-dienal dehydrogenase (rxn04271_c), EC 1.2.1.-
   H2O + NAD + trans-2-Methyl-5-isopropylhexa-2,5-dienal <=> NADH + 2 H+ + trans-2-Methyl-5-isopropylhexa-2,5-dienoic acid  (cytosol)
   Genes: 508451_._26_._peg_._724
2. cis-2-Methyl-5-isopropylhexa-2,5-dienal dehydrogenase (rxn04270_c), EC 1.2.1.-
   H2O + NAD + cis-2-Methyl-5-isopropylhexa-2,5-dienal <=> NADH + 2 H+ + cis-2-Methyl-5-isopropylhexa-2,5-dienoic acid  (cytosol)
   Genes: 508451_._26_._peg_._724

S-adenosyl-L-methionine cycle I
1. S-ribosylhomocysteine lyase (rxn05958_c), EC 4.4.1.21
   S-Ribosylhomocysteine => Homocysteine + 4-5-dihydroxy-2-3-pentanedione  (cytosol)
   Genes: 508451_._26_._peg_._1892

Methane metabolism
1. ATP:D-fructose-6-phosphate 1-phosphotransferase (rxn00545_c), EC 2.7.1.11
   ATP + D-fructose-6-phosphate <=> ADP + H+ + D-fructose-1,6-bisphosphate  (cytosol)
   Genes: 508451_._26_._peg_._1554 or (508451_._26_._peg_._343 or 508451_._26_._peg_._344)
2. D-fructose-1,6-bisphosphate D-glyceraldehyde-3-phosphate-lyase (glycerone-phosphate-forming) (rxn00786_c), EC 4.1.2.13
   D-fructose-1,6-bisphosphate <=> Glycerone-phosphate + Glyceraldehyde3-phosphate  (cytosol)
   Genes: 508451_._26_._peg_._1988

Citrate cycle (TCA cycle)
1. acetyl-CoA:oxaloacetate C-acetyltransferase [(pro-S)-carboxymethyl-forming, ADP-phosphorylating] (rxn00257_c), EC 2.3.3.8
   ATP + CoA + Citrate <=> ADP + Phosphate + Acetyl-CoA + Oxaloacetate  (cytosol)
   Genes: 508451_._26_._peg_._1134
2. (S)-malate hydro-lyase (fumarate-forming) (rxn00799_c), EC 4.2.1.2
   L-Malate <=> H2O + Fumarate  (cytosol)
   Genes: 508451_._26_._peg_._973

(aminomethyl)phosphonate degradation
1. diphosphate phosphohydrolase (rxn00001_c), EC 3.6.1.1
   H2O + PPi => 2 Phosphate + H+  (cytosol)
   Genes: 508451_._26_._peg_._527

beta-Alanine metabolism
1. N-Acetyl-beta-alanine amidohydrolase (rxn00658_c), EC 3.5.1.21
   H2O + N-Acetyl-beta-alanine <=> Acetate + beta-Alanine  (cytosol)
   Genes: 508451_._26_._peg_._170

Phosphonate and phosphinate metabolism
1. CTP:ethanolamine-phosphate cytidylyltransferase (rxn02961_c), EC 2.7.7.14
   CTP + Ciliatine <=> PPi + H+ + CMPciliatine  (cytosol)
   Genes: 508451_._26_._peg_._1276

Ascorbate and aldarate metabolism
1. galactarate hydro-lyase (5-dehydro-4-deoxy-D-glucarate-forming) (rxn03887_c), EC 4.2.1.42
   D-Mucic acid => H2O + 5-Dehydro-4-deoxy-D-glucarate  (cytosol)
   Genes: 508451_._26_._peg_._1519
2. rxn07493 (rxn07493_c), EC 2.7.7.-, 2.7.7.69
   Phosphate + H+ + GDP-L-galactose <=> GDP + L-Galactose 1-phosphate  (cytosol)
   Genes: 508451_._26_._peg_._1587

Taurine and hypotaurine metabolism
1. ATP:acetate phosphotransferase (rxn00225_c), EC 2.7.2.1, 2.7.2.15
   ATP + Acetate <=> ADP + Acetylphosphate  (cytosol)
   Genes: 508451_._26_._peg_._1135 or 508451_._26_._peg_._1333
2. acetyl-CoA:phosphate acetyltransferase (rxn00173_c), EC 2.3.1.8
   Phosphate + Acetyl-CoA <=> CoA + Acetylphosphate  (cytosol)
   Genes: 508451_._26_._peg_._1163

pyruvate fermentation to opines
1. N-(D-1-carboxyethyl)-beta-alanine:NAD+ oxidoreductase (beta-alanine-forming) (rxn00655_c), EC 1.5.1.26
   H2O + NAD + beta-Alanopine <=> NADH + Pyruvate + H+ + beta-Alanine  (cytosol)
   Genes: 508451_._26_._peg_._987

Phenylalanine metabolism
1. acetaldehyde:NAD+ oxidoreductase (CoA-acetylating) (rxn00171_c), EC 1.2.1.10
   NAD + CoA + Acetaldehyde <=> NADH + Acetyl-CoA + H+  (cytosol)
   Genes: 508451_._26_._peg_._874
2. L-phenylalanine carboxy-lyase (phenylethylamine-forming) (rxn00497_c), EC 4.1.1.28, 4.1.1.53
   L-Phenylalanine + H+ => CO2 + Phenethylamine  (cytosol)
   Genes: 508451_._26_._peg_._911

Fatty Acid Degradation
1. Acetyl-CoA:acetyl-CoA C-acetyltransferase (rxn00178_c), EC 2.3.1.9
   2 Acetyl-CoA <=> CoA + Acetoacetyl-CoA  (cytosol)
   Genes: 508451_._26_._peg_._1247 or 508451_._26_._peg_._1247
2. primary_alcohol:NAD+ oxidoreductase (rxn05871_c), EC 1.1.1.1, 1.1.1.71
   NAD + 1-Alcohol <=> NADH + H+ + RCHO  (cytosol)
   Genes: 508451_._26_._peg_._1613 or 508451_._26_._peg_._466 or 508451_._26_._peg_._874

L-proline biosynthesis II (from arginine)
1. L-Citrulline N5-carbamoyldihydrolase (rxn00465_c), EC 3.5.1.20
   H2O + 2 H+ + Citrulline <=> CO2 + NH3 + Ornithine  (cytosol)
   Genes: 508451_._26_._peg_._236

poly(ribitol phosphate) wall teichoic acid biosynthesis I (B. subtilis)
1. UDP-N-acetyl-D-mannosamine:N-acetyl-beta-D-glucosaminyldiphosphoundecaprenol beta-1,4-N-acetylmannosaminyltransferase (rxn03852_c), EC 2.4.1.187
   UDP-N-acetyl-D-mannosamine + Undecaprenyl diphospho N-acetyl-glucosamine <=> UDP + N-Acetyl-beta-D-mannosaminyl-1,4-N-acetyl-D- glucosaminyldiphosphoundecaprenol  (cytosol)
   Genes: 508451_._26_._peg_._833

Steroid biosynthesis
1. rxn07312 (rxn07312_c), EC 2.1.1.41
   S-Adenosyl-L-methionine + Cycloartenol <=> S-Adenosyl-homocysteine + H+ + 24-Methylenecycloartanol  (cytosol)
   Genes: 508451_._26_._peg_._988
2. S-Adenosyl-L-methionine:zymosterol C-methyltransferase (rxn03063_c), EC 2.1.1.41
   S-Adenosyl-L-methionine + Zymosterol <=> S-Adenosyl-homocysteine + H+ + Fecosterol  (cytosol)
   Genes: 508451_._26_._peg_._988

fructan biosynthesis
1. sucrose:sucrose 1'-beta-D-fructosyltransferase (rxn00012_c), EC 2.4.1.99
   2 Sucrose <=> D-Glucose + 1F-beta-D-Fructosylsucrose  (cytosol)
   Genes: 508451_._26_._peg_._600

glycerol degradation I
1. glycerol transport in/out via diffusion reversible (rxn05581_c)
   Glycerol [cytosol] <=> Glycerol [extracellular]
   Genes: 508451_._26_._peg_._2001

citrate lyase activation
1. ATP:3'-dephospho-CoA 5-triphosphoribosyltransferase (rxn09320_c), EC 2.4.2.52, 2.7.8.25
   ATP + Dephospho-CoA <=> Adenine + 2'-(5''-triphosphoribosyl)-3'-dephospho-CoA  (cytosol)
   Genes: 508451_._26_._peg_._1713

Clavulanic acid biosynthesis
1. rxn03762 (rxn03762_c), EC 2.5.1.66
   L-Arginine + Glyceraldehyde3-phosphate <=> Phosphate + H+ + L-N2-(2-Carboxyethyl)arginine  (cytosol)
   Genes: 508451_._26_._peg_._733

Carbon fixation in photosynthetic organisms
1. Sedoheptulose 1,7-bisphosphate D-glyceraldehyde-3-phosphate-lyase (rxn01334_c), EC 4.1.2.-, 4.1.2.13
   Sedoheptulose 1,7-bisphosphate <=> Glycerone-phosphate + D-Erythrose4-phosphate  (cytosol)
   Genes: 508451_._26_._peg_._1988
2. D-fructose-6-phosphate D-erythrose-4-phosphate-lyase (adding phosphate; acetyl-phosphate-forming) (rxn00548_c), EC 4.1.2.22
   Phosphate + D-fructose-6-phosphate => H2O + Acetylphosphate + D-Erythrose4-phosphate  (cytosol)
   Genes: 508451_._26_._peg_._435

Synthesis and degradation of ketone bodies
1. acetyl-CoA:acetoacetyl-CoA C-acetyltransferase (thioester-hydrolysing, carboxymethyl-forming) (rxn01454_c), EC 2.3.3.10, 4.1.3.5
   H2O + Acetyl-CoA + Acetoacetyl-CoA => CoA + H+ + HMG-CoA  (cytosol)
   Genes: 508451_._26_._peg_._1245

Ether lipid metabolism
1. rxn07261 (rxn07261_c), EC 2.7.8.1
   CMP + 2 H+ + Plasmenylethanolamine <=> CDPethanolamine + 1-Alkenyl-2-acylglycerol  (cytosol)
   Genes: 508451_._26_._peg_._1752
2. CDPethanolamine:1-alkyl-2-acylglycerol ethanolaminephosphotransferase (rxn07100_c), EC 2.7.8.1
   CDPethanolamine + 1-Alkyl-2-acylglycerol <=> CMP + 2 H+ + 1-Alkyl-2-acylglycerophosphoethanolamine  (cytosol)
   Genes: 508451_._26_._peg_._1752

succinoglycan biosynthesis
1. UDP galactose:undecaprenyl-phosphate galactose phosphotransferase (rxn01119_c), EC 2.7.8.6
   UDP-galactose + Undecaprenylphosphate <=> UMP + alpha-D-Galactosyl-diphosphoundecaprenol  (cytosol)
   Genes: 508451_._26_._peg_._1809

Polycyclic aromatic hydrocarbon degradation
1. rxn03921 (rxn03921_c), EC 1.2.1.-
   H2O + NAD + 1-Hydroxy-2-naphthaldehyde <=> NADH + 2 H+ + 1-Hydroxy-2-naphthoate  (cytosol)
   Genes: 508451_._26_._peg_._724
2. 2-formylbenzoate:NAD+ oxidoreductase (rxn03915_c), EC 1.2.1.78
   H2O + NAD + o-Formylbenzoic acid <=> NADH + 2 H+ + Phthalate  (cytosol)
   Genes: 508451_._26_._peg_._724

Lysine degradation
1. 6-Amino-2-oxohexanoate cyclation (rxn02916_c)
   2-Oxo-6-aminocaproate => H2O + H+ + delta1-Piperideine-2-carboxylate  (cytosol)

Chloroalkane and chloroalkene degradation
1. trans-3-Chloro-2-propene-1-ol:NAD+ oxidoreductase (rxn14054_c), EC 1.1.1.1
   NAD + trans-3-Chloro-2-propene-1-ol <=> NADH + H+ + 3-Chloroallyl aldehyde  (cytosol)
   Genes: 508451_._26_._peg_._1613 or 508451_._26_._peg_._466 or 508451_._26_._peg_._874
2. cis-3-Chloro-2-propene-1-ol:NAD+ oxidoreductase (rxn14089_c), EC 1.1.1.1
   NAD + cis-3-Chloro-2-propene-1-ol <=> NADH + H+ + cis-3-Chloroallyl aldehyde  (cytosol)
   Genes: 508451_._26_._peg_._1613 or 508451_._26_._peg_._466 or 508451_._26_._peg_._874

Flavone and flavonol biosynthesis
1. S-Adenosyl-L-methionine:5,7,4'-trihydroxyflavone 4'-O-methyltransferase (rxn02548_c), EC 2.1.1.75
   S-Adenosyl-L-methionine + Apigenin <=> S-Adenosyl-homocysteine + H+ + Acacetin  (cytosol)
   Genes: 508451_._26_._peg_._1020

Butanoate metabolism
1. (R)-Acetoin racemase (rxn02115_c), EC 5.1.2.4
   ACTN <=> (S)-Acetoin  (cytosol)
   Genes: 508451_._26_._peg_._1053

rubber biosynthesis
1. Farnesyl diphosphate:Isopentenyl diphosphate farnesyl cistransferase (rxn03843_c), EC 2.5.1.-
   Isopentenyldiphosphate + Farnesyldiphosphate => PPi + H+ + trans,trans,cis-Geranylgeranyl diphosphate  (cytosol)
   Genes: 508451_._26_._peg_._1013

Nitrogen metabolism
1. nitrite:NADP+ oxidoreductase (rxn00572_c), EC 1.7.1.2, 1.7.1.3
   H2O + NADP + Nitrite <=> NADPH + H+ + Nitrate  (cytosol)
   Genes: 508451_._26_._peg_._5

sophoraflavanone G biosynthesis
1. dimethylallyl-diphosphate:leachianone-G 2''-dimethylallyltransferase (rxn14090_c), EC 2.5.1.71
   DMAPP + Leachianone G <=> PPi + H+ + Sophoraflavanone G  (cytosol)
   Genes: 508451_._26_._peg_._1253

glycerol degradation V
1. Phosphoenolpyruvate:glycerone phosphotransferase (rxn00745_c), EC 2.7.1.121
   Phosphoenolpyruvate + Glycerone <=> Pyruvate + Glycerone-phosphate  (cytosol)
   Genes: 508451_._26_._peg_._1865 or 508451_._26_._peg_._1865 or 508451_._26_._peg_._1866 or 508451_._26_._peg_._1867

heterolactic fermentation
1. rxn11040 (rxn11040_c), EC 1.1.1.343, 1.1.1.44
   NAD + 6-Phospho-D-gluconate <=> NADH + CO2 + D-Ribulose5-phosphate  (cytosol)
   Genes: 508451_._26_._peg_._306

ATP biosynthesis
1. F(1)-ATPase (rxn10042_c), EC 3.6.3.14, 7.1.2.2
   ADP [cytosol] + Phosphate [cytosol] + 4 H+ [extracellular] <=> H2O [cytosol] + ATP [cytosol] + 3 H+ [cytosol]
   Genes: 508451_._26_._peg_._1717 and 508451_._26_._peg_._1718 and 508451_._26_._peg_._1719 and 508451_._26_._peg_._1720 and 508451_._26_._peg_._1721

D-Alanine metabolism
1. alanine racemase (rxn00283_c), EC 5.1.1.1
   L-Alanine <=> D-Alanine  (cytosol)
   Genes: 508451_._26_._peg_._685 or 508451_._26_._peg_._1414
2. D-AlanineD-Alanine ligase (ADP-forming) (rxn00851_c), EC 6.3.2.4
   ATP + 2 D-Alanine => ADP + Phosphate + H+ + Ala-Ala  (cytosol)

Lipopolysaccharide biosynthesis
1. CTP:3-deoxy-D-manno-octulosonate cytidylyltransferase (rxn02405_c), EC 2.7.7.38
   CTP + KDO => PPi + H+ + CMP-KDO  (cytosol)
   Genes: 508451_._26_._peg_._1012

superpathway of methylglyoxal degradation
1. D-lactate dehydrogenase (rxn08783_c), EC 1.1.-.-, 1.1.2.4, 1.1.5.-
   D-Lactate + Ubiquinone-8 => Pyruvate + Ubiquinol-8  (cytosol)
   Genes: 508451_._26_._peg_._245

aerobic respiration I (cytochrome c)
1. dihydronicotinamide adenine dinucleotide-coenzyme Q reductase (rxn08975_c), EC 1.6.5.2, 1.6.5.3, 1.6.5.9
   NADH + H+ + Ubiquinone-8 => NAD + Ubiquinol-8  (cytosol)
   Genes: 508451_._26_._peg_._900

dibenzothiophene desulfurization
1. 2'-hydroxybiphenyl-2-sulfinate sulfohydrolase (rxn05060_c), EC 3.13.1.3
   H2O + 2'-Hydroxybiphenyl-2-sulfinate <=> Sulfite + 2-Biphenylol  (cytosol)
   Genes: 508451_._26_._peg_._746

lactose degradation II
1. 3-Ketolactose galactohydrolase (rxn03273_c), EC 3.2.1.23
   H2O + 3-Ketolactose <=> beta-D-Glucose + 3-Keto-beta-D-galactose  (cytosol)
   Genes: 508451_._26_._peg_._1191

Carotenoid biosynthesis
1. violaxanthin-neoxanthin isomerase (epoxide-opening) (rxn04757_c), EC 5.3.99.9
   Violaxanthin <=> Neoxanthin  (cytosol)
   Genes: 508451_._26_._peg_._107 or 508451_._26_._peg_._618
2. violaxanthin-neoxanthin isomerase (epoxide-opening) (rxn04760_c), EC 5.3.99.9
   9'-cis-Neoxanthin <=> 9-cis-Violaxanthin  (cytosol)
   Genes: 508451_._26_._peg_._107 or 508451_._26_._peg_._618

Cyanoamino acid metabolism
1. (Z)-phenylacetaldehyde-oxime hydro-lyase (rxn07454_c), EC 4.99.1.7
   (Z)-Phenylacetaldehyde oxime <=> H2O + Benzyl cyanide  (cytosol)
   Genes: 508451_._26_._peg_._685

ophiobolin F biosynthesis
1. geranylgeranyl-diphosphate:isopentenyl-diphosphate transtransferase (rxn05287_c), EC 2.5.1.81
   Isopentenyldiphosphate + Geranylgeranyl diphosphate => PPi + H+ + pendp  (cytosol)
   Genes: 508451_._26_._peg_._39

Metabolism of xenobiotics by cytochrome P450
1. Trichloroethanol:NAD+ oxidoreductase (rxn04908_c), EC 1.1.1.1
   NADH + H+ + Chloral hydrate <=> H2O + NAD + Trichloroethanol  (cytosol)
   Genes: 508451_._26_._peg_._1613 or 508451_._26_._peg_._466 or 508451_._26_._peg_._874

Glycosphingolipid biosynthesis - ganglio series
1. CMP-N-acetylneuraminate:alpha-N-acetylneuraminyl-2,3-beta-D-galactoside alpha-2,8-N-acetylneuraminyltransferase (rxn06735_c), EC 2.4.99.8
   CMP-N-acetylneuraminate + GM3 <=> CMP + H+ + GD3  (cytosol)
   Genes: 508451_._26_._peg_._1065
2. D-Galactosyl-N-acetyl-D-galactosaminyl-(N-acetylneuraminyl)-D- galactosyl-D-glucosylceramide galactohydrolase (rxn11612_c), EC 3.2.1.23
   H2O + GM1 <=> Galactose + GM2  (cytosol)
   Genes: 508451_._26_._peg_._1191

L-lysine biosynthesis V
1. rxn04658 (rxn04658_c), EC 1.2.1.-
   NADPH + H+ + N2-Acetyl-L-aminoadipyl-delta-phosphate => NADP + Phosphate + N2-Acetyl-L-aminoadipate semialdehyde  (cytosol)
   Genes: 508451_._26_._peg_._724

Glycerolipid metabolism
1. Glycerol:NAD+ oxidoreductase (rxn00763_c), EC 1.1.1.-, 1.1.1.1, 1.1.1.21
   NAD + Glycerol <=> NADH + H+ + D-Glyceraldehyde  (cytosol)
   Genes: 508451_._26_._peg_._1613 or 508451_._26_._peg_._466 or 508451_._26_._peg_._874

Drug metabolism - other enzymes
1. 5'-deoxy-5-fluorocytidine aminohydrolase (rxn11749_c), EC 3.5.4.5
   H2O + H+ + 5'-Deoxy-5-fluorocytidine <=> NH3 + Doxifluridine  (cytosol)
   Genes: 508451_._26_._peg_._1068

C5-Branched dibasic acid metabolism
1. methyloxaloacetate carboxy-lyase (2-oxobutanoate-forming) (rxn00736_c), EC 4.1.1.3
   CO2 + 2-Oxobutyrate <=> H+ + Methyloxaloacetate  (cytosol)
   Genes: 508451_._26_._peg_._1510

sedoheptulose bisphosphate bypass
1. ATP:Sedoheptulose 7-phosphate 1-phosphotransferase (rxn01343_c), EC 2.7.1.11
   ATP + Sedoheptulose7-phosphate <=> ADP + H+ + Sedoheptulose 1,7-bisphosphate  (cytosol)
   Genes: 508451_._26_._peg_._1554 or (508451_._26_._peg_._343 or 508451_._26_._peg_._344)

pentose phosphate pathway (oxidative branch) I
1. D-glucose-6-phosphate:NADP+ 1-oxidoreductase (rxn00604_c), EC 1.1.1.363, 1.1.1.49
   NADP + D-glucose-6-phosphate <=> NADPH + H+ + 6-phospho-D-glucono-1-5-lactone  (cytosol)
   Genes: 508451_._26_._peg_._1347

Folate biosynthesis
1. 7,8-dihydropteroate:L-glutamate ligase (ADP-forming) (rxn01603_c), EC 6.3.2.12, 6.3.2.17
   ATP + L-Glutamate + Dihydropteroate => ADP + Phosphate + H+ + Dihydrofolate  (cytosol)
   Genes: 508451_._26_._peg_._1740 and 508451_._26_._peg_._1740
2. Tetrahydrofolate:L-glutamate gamma-ligase (ADP-forming) (rxn00689_c), EC 6.3.2.17
   ATP + L-Glutamate + Tetrahydrofolate => ADP + Phosphate + H+ + THF-L-glutamate  (cytosol)
   Genes: 508451_._26_._peg_._1740 and 508451_._26_._peg_._1740

superpathway of pentose and pentitol degradation
1. D-Arabinonate hydro-lyase (rxn02172_c), EC 4.2.1.5
   D-Arabinonate <=> H2O + 2-Dehydro-3-deoxy-D-xylonate  (cytosol)
   Genes: 508451_._26_._peg_._1223 or 508451_._26_._peg_._2006

glycine betaine biosynthesis IV (from glycine)
1. S-adenosyl-L-methionine:N,N-dimethylglycine N-methyltransferase (rxn05011_c), EC 2.1.1.-, 2.1.1.157, 2.1.1.161
   S-Adenosyl-homocysteine + H+ + BET => S-Adenosyl-L-methionine + Dimethylglycine  (cytosol)
2. S-adenosyl-L-methionine:sarcosine N-methyltransferase (rxn05010_c), EC 2.1.1.-, 2.1.1.156, 2.1.1.157
   S-Adenosyl-homocysteine + H+ + Dimethylglycine => S-Adenosyl-L-methionine + Sarcosine  (cytosol)

L-leucine degradation I
1. 4-methyl-2-oxopentanoate:NAD+ oxidoreductase (CoA-mehtylpropanoylating) (rxn01207_c), EC 1.2.1.25
   NAD + CoA + 4MOP => NADH + CO2 + Isovaleryl-CoA  (cytosol)

Valine, leucine and isoleucine biosynthesis
1. L-Isoleucine:NAD+ oxidoreductase(deaminating) (rxn01573_c), EC 1.4.1.9
   H2O + NAD + L-Isoleucine => NADH + NH3 + H+ + 3MOP  (cytosol)

Benzoate degradation
1. 4-hydroxybenzoate,NADPH:oxygen oxidoreductase (1-hydroxylating, decarboxylating) (rxn00963_c), EC 1.14.13.64
   H2O + NADP + CO2 + Quinol => NADPH + O2 + 2 H+ + 4-Hydroxybenzoate  (cytosol)

enterobacterial common antigen biosynthesis
1. UDP-N-acetyl-D-glucosamine:undecaprenyl-phosphate N-acetyl-D-glucosamine phosphotransferase (rxn08040_c), EC 2.7.8.33
   UDP-N-acetylglucosamine + Undecaprenylphosphate => UMP + Undecaprenyl diphospho N-acetyl-glucosamine  (cytosol)

superpathway of chorismate metabolism
1. 1,4-dihydroxy-2-naphthoate octaprenyltransferase (rxn08333_c), EC 2.5.1.74
   1-4-Dihydroxy-2-naphthoate + Farnesylfarnesylgeraniol => CO2 + PPi + 2-Demethylmenaquinol 8  (cytosol)
2. S-adenosylmethione:2-demthylmenaquinole methyltransferase (menaquinone 8) (rxn08130_c), EC 2.1.1.163
   S-Adenosyl-L-methionine + 2-Demethylmenaquinol 8 => S-Adenosyl-homocysteine + H+ + Menaquinol 8  (cytosol)

Fatty acid biosynthesis
1. fatty-acyl-ACP hydrolase (rxn09456_c), EC 3.1.2.14
   ocdca + ACP => H2O + Octadecanoyl-ACP  (cytosol)
2. FabH (rxn08766_c), EC 2.3.1.180
   CoA + CO2 + Acetoacetyl-ACP => Acetyl-CoA + Malonyl-acyl-carrierprotein-  (cytosol)

L-isoleucine degradation I
1. (S)-3-methyl-2-oxopentanoate:NAD+ 2-oxidoreductase (CoA-methylbutanoylating) (rxn02269_c), EC 1.2.1.-, 1.2.1.25
   NAD + CoA + 3MOP => NADH + CO2 + 2-Methylbutyryl-CoA  (cytosol)